Vitamin B6 metabolism in Lachnospira nov ERR1203977
Subsystem of AGORA2 Lachnospira nov ERR1203977, a genome-scale metabolic model of Lachnospira nov ERR1203977, version 2.01. It holds 7 reactions and 6 genes.
Reactions are grouped by the subsystem they have in other AGORA2 strains.

- D-Erythrose 4-phosphate + H2O + NAD+ ⇌ 4-Phospho-D-erythronate + 2 H+ + NADH in the cytoplasm. Erythrose 4-phosphate dehydrogenase (EC 1.2.1.72), encoded by ERR1203977.contigs.RAST.CDS.834. MetaNetX MNXR1822.
- Glyceraldehyde 3-phosphate + L-glutamine + D-ribulose 5-phosphate(2-) → L-glutamate + 3 H2O + H+ + phosphate + Pyridoxal 5-phosphate in the cytoplasm. Pyridoxine biosynthesis glutamine amidotransferase (EC 2.4.2.-), encoded by ERR1203977.contigs.RAST.CDS.2099 or ERR1203977.contigs.RAST.CDS.2100. MetaNetX MNXR79873.
- L-glutamate + 2-Oxo-3-hydroxy-4-phosphobutanoate ⇌ 2-Oxoglutarate + O-Phospho-4-hydroxy-L-threonine in the cytoplasm. O-Phospho-4-hydroxy-L-threonine:2-oxoglutarate aminotransferase (EC 2.6.1.52), encoded by ERR1203977.contigs.RAST.CDS.1463. MetaNetX MNXR32039.
- H2O + O-Phospho-4-hydroxy-L-threonine → 4-Hydroxy-L-threonine + phosphate in the cytoplasm. 4-Hydroxy-L-threonine synthase (EC 4.2.3.1), encoded by ERR1203977.contigs.RAST.CDS.494. MetaNetX MNXR239.
- ATP + Pyridoxamine → ADP + H+ + Pyridoxamine 5-phosphate in the cytoplasm. Pyridoxamine Kinase (EC 2.7.1.35), encoded by ERR1203977.contigs.RAST.CDS.503. Rhea 25107; KEGG R02493; MetaNetX MNXR103357.
- ATP + Pyridoxal → ADP + H+ + Pyridoxal 5-phosphate in the cytoplasm. Pyridoxal Kinase (EC 2.7.1.35), encoded by ERR1203977.contigs.RAST.CDS.503. Rhea 10227; KEGG R00174; MetaNetX MNXR103361.
- ATP + Pyridoxine → ADP + H+ + Pyridoxine 5-phosphate in the cytoplasm. Pyridoxine Kinase (EC 2.7.1.35), encoded by ERR1203977.contigs.RAST.CDS.503. Rhea 25111; KEGG R01909; MetaNetX MNXR103362.